Inositol phosphate metabolism in Deinococcus gobiensis (strain DSM 21396 / JCM 16679 / CGMCC 1.7299 / I-0)
Subsystem of Path2Models BMID000000142290, a genome-scale metabolic model of Deinococcus gobiensis (strain DSM 21396 / JCM 16679 / CGMCC 1.7299 / I-0). It holds 7 reactions and 6 genes.
The model assigns no subsystems; reactions are grouped by the KEGG pathway of their KEGG reaction, so a group may be only a fragment of its pathway. Arrows are two-way because the pipeline did not curate directions.

reaction | equation | compartment | EC | gene rule | PMID
MNXR5115_i: D-glyceraldehyde-3-phosphate aldose-ketose-isomerase | glycerone phosphate <=> D-glyceraldehyde 3-phosphate | intracellular | 5.3.1.1 | DGo_CA1559 | -
MNXR3546_i: 1D-myo-Inositol 3-phosphate phosphohydrolase | H2O + 1D-myo-inositol 3-phosphate(2-) <=> myo-inositol + phosphate | intracellular | 3.1.3.25 | DGo_CA1350 or DGo_CA1644 or DGo_PB0003 | -
MNXR3547_i: 1D-myo-Inositol 4-phosphate phosphohydrolase | H2O + 1D-myo-inositol 4-phosphate(2-) <=> myo-inositol + phosphate | intracellular | 3.1.3.25 | DGo_CA1350 or DGo_CA1644 or DGo_PB0003 | -
MNXR3542_i: 1D-myo-Inositol 1-phosphate phosphohydrolase | H2O + 1D-myo-inositol 1-phosphate(2-) <=> myo-inositol + phosphate | intracellular | 3.1.3.25 | DGo_CA1350 or DGo_CA1644 or DGo_PB0003 | -
MNXR57735_i: 2,4,6/3,5-Pentahydroxycyclohexanone hydro-lyase | H(+) + 3D-3,5/4-trihydroxycyclohexane-1,2-dione + H2O <=> 2,4,6/3,5-pentahydroxycyclohexanone | intracellular | 4.2.1.44 | DGo_PB0086 | -
MNXR3607_i: 3-Oxopropanoate:NAD+ oxidoreductase (decarboxylating, CoA-acetylating) | CoA + 3-oxopropanoate + NAD(+) <=> NADH(2-) + CO(2) + acetyl-CoA(4-) | intracellular | 1.2.1.-, 1.2.1.18, 1.2.1.27 | DGo_CA0581 | -
MNXR5704_i: 3-Oxopropanoate:NADP+ oxidoreductase (decarboxylating, CoA-acetylating) | CO(2) + acetyl-CoA(4-) + NADPH <=> CoA + 3-oxopropanoate + NADP(+) | intracellular | 1.2.1.-, 1.2.1.18 | DGo_CA0581 | -

Genes: DGo_CA1559, DGo_CA0581, DGo_CA1350, DGo_CA1644, DGo_PB0003, DGo_PB0086